KBase model GCF_000300005.1: Cofactor and Prosthetic Group Biosynthesis
Organism: Alloalcanivorax dieselolei B5
4 reactions and 6 genes.
The model file names no subsystems; reactions are grouped by the subsystem or pathway that their identifiers have in BiGG, VMH, KEGG or MetaCyc, so a group may be only a fragment of its pathway.

1. Biotin synthase, EC 2.8.1.6
   S-Adenosyl-L-methionine + S + Dethiobiotin => L-Methionine + H+ + BIOT + 5'-Deoxyadenosine  (cytosol)
   Genes: B5T_RS19650

2. 2C-methyl-D-erythritol 2,4 cyclodiphosphate dehydratase
   NADH + H+ + 2-C-methyl-D-erythritol2-4-cyclodiphosphate => H2O + NAD + 1-Hydroxy-2-methyl-2-butenyl 4-diphosphate  (cytosol)
   Genes: B5T_RS05880

3. thiazole phosphate synthesis
   ATP + L-Tyrosine + L-Cysteine + 1-deoxy-D-xylulose5-phosphate => H2O + CO2 + PPi + AMP + L-Alanine + 2 H+ + 4-Methyl-5--2-phosphoethyl-thiazole + 4-Hydroxy-benzylalcohol  (cytosol)
   Genes: B5T_RS01130 and B5T_RS01125 and B5T_RS17890 and B5T_RS13435

4. S-adenosylmethione:2-demethylmenaquinone methyltransferase
   S-Adenosyl-L-methionine + 2-Demethylmenaquinone 8 => S-Adenosyl-homocysteine + H+ + Menaquinone 8  (cytosol)

Genes: B5T_RS19650, B5T_RS05880, B5T_RS01130, B5T_RS01125, B5T_RS17890, B5T_RS13435